Valine, leucine and isoleucine degradation in Sulcia muelleri (strain SMDSEM)
Subsystem of Path2Models BMID000000140697, a genome-scale metabolic model of Sulcia muelleri (strain SMDSEM). It holds 10 reactions and 9 genes.
The model assigns no subsystems; reactions are grouped by the KEGG pathway of their KEGG reaction, so a group may be only a fragment of its pathway. Arrows are two-way because the pipeline did not curate directions.

reaction | equation | compartment | EC | gene rule | PMID
L-Isoleucine:oxygen oxidoreductase (deaminating) | H2O + L-isoleucine zwitterion + dioxygen ⇌ NH4(+) + hydrogen peroxide + (S)-3-methyl-2-oxovalerate | intracellular | 1.4.3.2 | SMDSEM_103 | -
L-Isoleucine:2-oxoglutarate aminotransferase | 2-oxoglutarate + L-isoleucine zwitterion ⇌ (S)-3-methyl-2-oxovalerate + L-glutamate | intracellular | 2.6.1.42, 2.6.1.67 | SMDSEM_103 or MetaCyc_GHS7_103_MONOMER | -
R07603 | 2 H(+) + (S)-3-methyl-2-oxovalerate + Thiamine diphosphate ⇌ CO(2) + 2-Methyl-1-hydroxybutyl-TPP | intracellular | 1.2.4.4 | SMDSEM_108 or SMDSEM_186 | -
R07604 | H(+) + [Dihydrolipoyllysine-residue (2-methylpropanoyl)transferase] S-(2-methylbutanoyl)dihydrolipoyllysine + Thiamine diphosphate ⇌ 2-Methyl-1-hydroxybutyl-TPP + Enzyme N6-(lipoyl)lysine | intracellular | 1.2.4.4 | SMDSEM_108 or SMDSEM_186 | -
enzyme N6-(dihydrolipoyl)lysine:NAD+ oxidoreductase | H(+) + NADH(2-) + Enzyme N6-(lipoyl)lysine ⇌ dihydrolipoylprotein + NAD(+) | intracellular | 1.8.1.4 | SMDSEM_108 or SMDSEM_186 or SMDSEM_191 or SMDSEM_192 or SMDSEM_222 or SMDSEM_265 or SMDSEM_266 | -
(S)-2-methylbutanoyl-CoA:enzyme N6-(dihydrolipoyl)lysine S-(2-methylbutanoyl)transferase | dihydrolipoylprotein + 2-methylbutanoyl-CoA ⇌ CoA + [Dihydrolipoyllysine-residue (2-methylpropanoyl)transferase] S-(2-methylbutanoyl)dihydrolipoyllysine | intracellular | 2.3.1.168 | SMDSEM_108 or SMDSEM_186 | -
L-leucine:NAD+ oxidoreductase (deaminating) | H(+) + NADH(2-) + NH4(+) + 4-methyl-2-oxopentanoate ⇌ L-leucine zwitterion + H2O + NAD(+) | intracellular | 1.4.1.9 | SMDSEM_103 | -
L-Leucine:2-oxoglutarate aminotransferase | 4-methyl-2-oxopentanoate + L-glutamate ⇌ L-leucine zwitterion + 2-oxoglutarate | intracellular | 2.6.1.42, 2.6.1.6, 2.6.1.67 | SMDSEM_103 or MetaCyc_GHS7_103_MONOMER | -
L-Valine:2-oxoglutarate aminotransferase | 3-methyl-2-oxobutanoate + L-glutamate ⇌ L-valine zwitterion + 2-oxoglutarate | intracellular | 2.6.1.42, 2.6.1.6 | SMDSEM_103 or MetaCyc_GHS7_103_MONOMER | -
L-Valine:NAD+ oxidoreductase(deaminating) | H(+) + NADH(2-) + NH4(+) + 3-methyl-2-oxobutanoate ⇌ L-valine zwitterion + H2O + NAD(+) | intracellular | 1.4.1.23, 1.4.1.9 | SMDSEM_103 | -

Genes: SMDSEM_108, SMDSEM_186, SMDSEM_191, SMDSEM_192, SMDSEM_222, SMDSEM_265, SMDSEM_266, SMDSEM_103, MetaCyc_GHS7_103_MONOMER